Metabolic pathways - Gleimia europaea (part 1 of 4)
KEGG pathway geu01100
Organism: Gleimia europaea (Prokaryotes > Bacteria > Actinomycetota > Gleimia)
Projected from a reference pathway through KEGG orthologs, so not all of it need apply to this organism.
Class: Pathway map

## Valine/isoleucine biosynthesis, pyruvate => valine / 2-oxobutanoate => isoleucine (module M00019, complete in this genome)
Step 1: Pyruvate <=> (S)-2-Acetolactate. (S)-2-Acetolactate + CO2 <=> 2 Pyruvate (R00226, EC 2.2.1.6). Catalysed by acetolactate synthase I/II/III large subunit: CJ185_002600; acetolactate synthase I/III small subunit: ilvN (CJ185_002605).
Step 2: (S)-2-Acetolactate <=> 3-Hydroxy-3-methyl-2-oxobutanoic acid (R05071, EC 1.1.1.86). Catalysed by ketol-acid reductoisomerase: ilvC (CJ185_002610).
Step 3: 3-Hydroxy-3-methyl-2-oxobutanoic acid => (R)-2,3-Dihydroxy-3-methylbutanoate. (R)-2,3-Dihydroxy-3-methylbutanoate + NADP+ <=> 3-Hydroxy-3-methyl-2-oxobutanoic acid + NADPH + H+ (R04440, EC 1.1.1.86). Catalysed by ketol-acid reductoisomerase: ilvC.
Alternative to steps 2-3: (S)-2-Acetolactate => (R)-2,3-Dihydroxy-3-methylbutanoate. (R)-2,3-Dihydroxy-3-methylbutanoate + NADP+ <=> (S)-2-Acetolactate + NADPH + H+ (R04439, EC 1.1.1.86). Catalysed by ketol-acid reductoisomerase: ilvC.
Step 4: (R)-2,3-Dihydroxy-3-methylbutanoate <=> 3-Methyl-2-oxobutanoic acid. (R)-2,3-Dihydroxy-3-methylbutanoate <=> 3-Methyl-2-oxobutanoic acid + H2O (R04441, EC 4.2.1.9). Catalysed by dihydroxy-acid dehydratase: ilvD (CJ185_002630).
Step 5: 3-Methyl-2-oxobutanoic acid <=> L-Valine. L-Valine + 2-Oxoglutarate <=> 3-Methyl-2-oxobutanoic acid + L-Glutamate (R01214, EC 2.6.1.42). Catalysed by branched-chain amino acid aminotransferase: CJ185_002620.
Step 6: New starting compound: 2-Oxobutanoate <=> (S)-2-Aceto-2-hydroxybutanoate. Pyruvate + 2-Oxobutanoate <=> (S)-2-Aceto-2-hydroxybutanoate + CO2 (R08648, EC 2.2.1.6). Catalysed by acetolactate synthase I/II/III large subunit: CJ185_002600; acetolactate synthase I/III small subunit: ilvN.
Step 7: (S)-2-Aceto-2-hydroxybutanoate <=> (R)-3-Hydroxy-3-methyl-2-oxopentanoate (R05069, EC 1.1.1.86). Catalysed by ketol-acid reductoisomerase: ilvC.
Step 8: (R)-3-Hydroxy-3-methyl-2-oxopentanoate => (R)-2,3-Dihydroxy-3-methylpentanoate. (R)-2,3-Dihydroxy-3-methylpentanoate + NADP+ <=> (R)-3-Hydroxy-3-methyl-2-oxopentanoate + NADPH + H+ (R05068, EC 1.1.1.86). Catalysed by ketol-acid reductoisomerase: ilvC.
Step 9: (R)-2,3-Dihydroxy-3-methylpentanoate <=> (S)-3-Methyl-2-oxopentanoic acid. (R)-2,3-Dihydroxy-3-methylpentanoate <=> (S)-3-Methyl-2-oxopentanoic acid + H2O (R05070, EC 4.2.1.9). Catalysed by dihydroxy-acid dehydratase: ilvD.
Step 10: (S)-3-Methyl-2-oxopentanoic acid <=> L-Isoleucine. L-Isoleucine + 2-Oxoglutarate <=> (S)-3-Methyl-2-oxopentanoic acid + L-Glutamate (R02199, EC 2.6.1.42). Catalysed by branched-chain amino acid aminotransferase: CJ185_002620.

## De novo purine biosynthesis, PRPP + glutamine => IMP (module M00048, complete in this genome)
Step 1: 5-Phospho-alpha-D-ribose 1-diphosphate + L-Glutamine <=> 5-Phosphoribosylamine. 5-Phosphoribosylamine + Diphosphate + L-Glutamate <=> L-Glutamine + 5-Phospho-alpha-D-ribose 1-diphosphate + H2O (R01072, EC 2.4.2.14). Catalysed by amidophosphoribosyltransferase: purF (CJ185_008360).
Step 2: 5-Phosphoribosylamine <=> 5'-Phosphoribosylglycinamide. ATP + 5-Phosphoribosylamine + Glycine <=> ADP + Orthophosphate + 5'-Phosphoribosylglycinamide (R04144, EC 6.3.4.13). Catalysed by phosphoribosylamine---glycine ligase: purD (CJ185_001015).
Step 3: 5'-Phosphoribosylglycinamide <=> 5'-Phosphoribosyl-N-formylglycinamide. 10-Formyltetrahydrofolate + 5'-Phosphoribosylglycinamide <=> Tetrahydrofolate + 5'-Phosphoribosyl-N-formylglycinamide (R04325, EC 2.1.2.2). Catalysed by phosphoribosylglycinamide formyltransferase 1: purN (CJ185_001895).
Step 4: 5'-Phosphoribosyl-N-formylglycinamide <=> 2-(Formamido)-N1-(5'-phosphoribosyl)acetamidine. ATP + 5'-Phosphoribosyl-N-formylglycinamide + L-Glutamine + H2O <=> ADP + Orthophosphate + 2-(Formamido)-N1-(5'-phosphoribosyl)acetamidine + L-Glutamate (R04463, EC 6.3.5.3). Catalysed by phosphoribosylformylglycinamidine synthase subunit PurS: CJ185_001030; phosphoribosylformylglycinamidine synthase subunit PurQ / glutaminase: purQ (CJ185_001035); phosphoribosylformylglycinamidine synthase subunit PurL: purL (CJ185_001040).
Step 5: 2-(Formamido)-N1-(5'-phosphoribosyl)acetamidine <=> Aminoimidazole ribotide. ATP + 2-(Formamido)-N1-(5'-phosphoribosyl)acetamidine <=> ADP + Orthophosphate + Aminoimidazole ribotide (R04208, EC 6.3.3.1). Catalysed by phosphoribosylformylglycinamidine cyclo-ligase: purM (CJ185_008355).
Step 6: Aminoimidazole ribotide <=> 5-Carboxyamino-1-(5-phospho-D-ribosyl)imidazole. ATP + Aminoimidazole ribotide + HCO3- <=> ADP + Orthophosphate + 5-Carboxyamino-1-(5-phospho-D-ribosyl)imidazole (R07404, EC 6.3.4.18). Catalysed by 5-(carboxyamino)imidazole ribonucleotide synthase: CJ185_006740.
Step 7: 5-Carboxyamino-1-(5-phospho-D-ribosyl)imidazole <=> 1-(5-Phospho-D-ribosyl)-5-amino-4-imidazolecarboxylate (R07405, EC 5.4.99.18). Catalysed by 5-(carboxyamino)imidazole ribonucleotide mutase: purE (CJ185_006735).
Step 8: 1-(5-Phospho-D-ribosyl)-5-amino-4-imidazolecarboxylate <=> 1-(5'-Phosphoribosyl)-5-amino-4-(N-succinocarboxamide)-imidazole. ATP + 1-(5-Phospho-D-ribosyl)-5-amino-4-imidazolecarboxylate + L-Aspartate <=> ADP + Orthophosphate + 1-(5'-Phosphoribosyl)-5-amino-4-(N-succinocarboxamide)-imidazole (R04591, EC 6.3.2.6). Catalysed by phosphoribosylaminoimidazole-succinocarboxamide synthase: CJ185_001025.
Step 9: 1-(5'-Phosphoribosyl)-5-amino-4-(N-succinocarboxamide)-imidazole <=> 1-(5'-Phosphoribosyl)-5-amino-4-imidazolecarboxamide. 1-(5'-Phosphoribosyl)-5-amino-4-(N-succinocarboxamide)-imidazole <=> Fumarate + 1-(5'-Phosphoribosyl)-5-amino-4-imidazolecarboxamide (R04559, EC 4.3.2.2). Catalysed by adenylosuccinate lyase: purB (CJ185_009145).
Step 10: 1-(5'-Phosphoribosyl)-5-amino-4-imidazolecarboxamide <=> 1-(5'-Phosphoribosyl)-5-formamido-4-imidazolecarboxamide. 10-Formyltetrahydrofolate + 1-(5'-Phosphoribosyl)-5-amino-4-imidazolecarboxamide <=> Tetrahydrofolate + 1-(5'-Phosphoribosyl)-5-formamido-4-imidazolecarboxamide (R04560, EC 2.1.2.3). Catalysed by phosphoribosylaminoimidazolecarboxamide formyltransferase / IMP cyclohydrolase: purH (CJ185_001900).
Step 11: 1-(5'-Phosphoribosyl)-5-formamido-4-imidazolecarboxamide <=> IMP. IMP + H2O <=> 1-(5'-Phosphoribosyl)-5-formamido-4-imidazolecarboxamide (R01127, EC 3.5.4.10). Catalysed by phosphoribosylaminoimidazolecarboxamide formyltransferase / IMP cyclohydrolase: purH.

## Deoxyribonucleotide biosynthesis, ADP/GDP/CDP/UDP => dATP/dGTP/dCTP/dUTP (module M00053, complete in this genome)
Step 1: ADP <=> dADP. dADP + Thioredoxin disulfide + H2O <=> Thioredoxin + ADP (R02017, EC 1.17.4.1). Catalysed by ribonucleoside-diphosphate reductase alpha chain: nrdE (CJ185_000195); ribonucleoside-diphosphate reductase beta chain: nrdF (CJ185_000225).
Step 2: dADP <=> dATP. ATP + dADP <=> ADP + dATP (R01137, EC 2.7.4.6). Catalysed by nucleoside-diphosphate kinase: ndk (CJ185_002760).
Step 3: New starting compound: GDP <=> dGDP. dGDP + Thioredoxin disulfide + H2O <=> GDP + Thioredoxin (R02019, EC 1.17.4.1). Catalysed by ribonucleoside-diphosphate reductase alpha chain: nrdE; ribonucleoside-diphosphate reductase beta chain: nrdF.
Step 4: dGDP <=> dGTP. ATP + dGDP <=> ADP + dGTP (R01857, EC 2.7.4.6). Catalysed by nucleoside-diphosphate kinase: ndk.
Step 5: New starting compound: CDP <=> dCDP. dCDP + Thioredoxin disulfide + H2O <=> Thioredoxin + CDP (R02024, EC 1.17.4.1). Catalysed by ribonucleoside-diphosphate reductase alpha chain: nrdE; ribonucleoside-diphosphate reductase beta chain: nrdF.
Step 6: dCDP <=> dCTP. ATP + dCDP <=> ADP + dCTP (R02326, EC 2.7.4.6). Catalysed by nucleoside-diphosphate kinase: ndk.
Step 7: New starting compound: UDP <=> dUDP. dUDP + Thioredoxin disulfide + H2O <=> Thioredoxin + UDP (R02018, EC 1.17.4.1). Catalysed by ribonucleoside-diphosphate reductase alpha chain: nrdE; ribonucleoside-diphosphate reductase beta chain: nrdF.
Step 8: dUDP <=> dUTP. ATP + dUDP <=> ADP + dUTP (R02331, EC 2.7.4.6). Catalysed by nucleoside-diphosphate kinase: ndk.

## Lysine biosynthesis, DAP dehydrogenase pathway, aspartate => lysine (module M00526, complete in this genome)
Step 1: L-Aspartate <=> 4-Phospho-L-aspartate. ATP + L-Aspartate <=> ADP + 4-Phospho-L-aspartate (R00480, EC 2.7.2.4). Catalysed by aspartate kinase: CJ185_008525.
Step 2: 4-Phospho-L-aspartate <=> L-Aspartate 4-semialdehyde. L-Aspartate 4-semialdehyde + Orthophosphate + NADP+ <=> 4-Phospho-L-aspartate + NADPH + H+ (R02291, EC 1.2.1.11). Catalysed by aspartate-semialdehyde dehydrogenase: CJ185_008520.
Step 3: L-Aspartate 4-semialdehyde <=> (2S,4S)-4-Hydroxy-2,3,4,5-tetrahydrodipicolinate. L-Aspartate 4-semialdehyde + Pyruvate <=> (2S,4S)-4-Hydroxy-2,3,4,5-tetrahydrodipicolinate + H2O (R10147, EC 4.3.3.7). Catalysed by 4-hydroxy-tetrahydrodipicolinate synthase: dapA (CJ185_005155), CJ185_009240.
Step 4: (2S,4S)-4-Hydroxy-2,3,4,5-tetrahydrodipicolinate <=> 2,3,4,5-Tetrahydrodipicolinate. 2,3,4,5-Tetrahydrodipicolinate + NAD+ + H2O <=> (2S,4S)-4-Hydroxy-2,3,4,5-tetrahydrodipicolinate + NADH + H+ (R04198, EC 1.17.1.8). Catalysed by 4-hydroxy-tetrahydrodipicolinate reductase: dapB (CJ185_005165). Alternatively: 2,3,4,5-Tetrahydrodipicolinate + NADP+ + H2O <=> (2S,4S)-4-Hydroxy-2,3,4,5-tetrahydrodipicolinate + NADPH + H+ (R04199, EC 1.17.1.8). Catalysed by 4-hydroxy-tetrahydrodipicolinate reductase: dapB.
Step 5: 2,3,4,5-Tetrahydrodipicolinate <=> L-2-Amino-6-oxoheptanedioate. L-2-Amino-6-oxoheptanedioate <=> 2,3,4,5-Tetrahydrodipicolinate + H2O (R04336). Non-enzymatic.
Step 6: L-2-Amino-6-oxoheptanedioate <=> meso-2,6-Diaminoheptanedioate. meso-2,6-Diaminoheptanedioate + NADP+ + H2O <=> L-2-Amino-6-oxoheptanedioate + Ammonia + NADPH + H+ (R02755, EC 1.4.1.16). Catalysed by diaminopimelate dehydrogenase: CJ185_000510.
Step 7: meso-2,6-Diaminoheptanedioate <=> L-Lysine. meso-2,6-Diaminoheptanedioate <=> L-Lysine + CO2 (R00451, EC 4.1.1.20). Catalysed by diaminopimelate decarboxylase: lysA (CJ185_006335).

## Citrate cycle, first carbon oxidation, oxaloacetate => 2-oxoglutarate (module M00010, complete in this genome)
Step 1: Oxaloacetate + Acetyl-CoA <=> Citrate. Citrate + CoA <=> Acetyl-CoA + H2O + Oxaloacetate (R00351, EC 2.3.3.1). Catalysed by citrate synthase: CJ185_002265.
Step 2: Citrate <=> Isocitrate. Citrate <=> cis-Aconitate + H2O (R01325, EC 4.2.1.3). Catalysed by aconitate hydratase A / 2-methylisocitrate dehydratase: CJ185_004090. Then: Isocitrate <=> cis-Aconitate + H2O (R01900, EC 4.2.1.3). Catalysed by aconitate hydratase A / 2-methylisocitrate dehydratase: CJ185_004090. Alternatively: Citrate <=> Isocitrate (R01324, EC 4.2.1.3). Catalysed by aconitate hydratase A / 2-methylisocitrate dehydratase: CJ185_004090.
Step 3: Isocitrate <=> 2-Oxoglutarate. Isocitrate + NADP+ <=> Oxalosuccinate + NADPH + H+ (R01899, EC 1.1.1.42). Catalysed by isocitrate dehydrogenase: CJ185_001745. Then: Oxalosuccinate <=> 2-Oxoglutarate + CO2 (R00268, EC 1.1.1.42). Catalysed by isocitrate dehydrogenase: CJ185_001745. Alternatively: Isocitrate + NADP+ <=> 2-Oxoglutarate + CO2 + NADPH + H+ (R00267, EC 1.1.1.42). Catalysed by isocitrate dehydrogenase: CJ185_001745.

## Glycolysis, core module involving three-carbon compounds (module M00002, complete in this genome)
Step 1: Glycerone phosphate <=> D-Glyceraldehyde 3-phosphate. D-Glyceraldehyde 3-phosphate <=> Glycerone phosphate (R01015, EC 5.3.1.1). Catalysed by triosephosphate isomerase (TIM): tpiA (CJ185_004650).
Step 2: D-Glyceraldehyde 3-phosphate <=> 3-Phospho-D-glyceroyl phosphate. D-Glyceraldehyde 3-phosphate + Orthophosphate + NAD+ <=> 3-Phospho-D-glyceroyl phosphate + NADH + H+ (R01061, EC 1.2.1.12). Catalysed by glyceraldehyde 3-phosphate dehydrogenase (phosphorylating): gap (CJ185_004660).
Step 3: 3-Phospho-D-glyceroyl phosphate <=> 3-Phospho-D-glycerate. ATP + 3-Phospho-D-glycerate <=> ADP + 3-Phospho-D-glyceroyl phosphate (R01512, EC 2.7.2.3). Catalysed by phosphoglycerate kinase: CJ185_004655.
Step 4: 3-Phospho-D-glycerate <=> 2-Phospho-D-glycerate. 2-Phospho-D-glycerate <=> 3-Phospho-D-glycerate (R01518, EC 5.4.2.11). Catalysed by 2,3-bisphosphoglycerate-dependent phosphoglycerate mutase: CJ185_000890.
Step 5: 2-Phospho-D-glycerate <=> Phosphoenolpyruvate. 2-Phospho-D-glycerate <=> Phosphoenolpyruvate + H2O (R00658, EC 4.2.1.11). Catalysed by enolase 1/2/3: eno (CJ185_001990).
Step 6: Phosphoenolpyruvate <=> Pyruvate. ATP + Pyruvate <=> ADP + Phosphoenolpyruvate (R00200, EC 2.7.1.40). Catalysed by pyruvate kinase: pyk (CJ185_004775).

## Threonine biosynthesis, aspartate => homoserine => threonine (module M00018, complete in this genome)
Step 1: L-Aspartate <=> 4-Phospho-L-aspartate. Reaction R00480 (CJ185_008525), as in step 1 of module M00526.
Step 2: 4-Phospho-L-aspartate <=> L-Aspartate 4-semialdehyde. Reaction R02291 (CJ185_008520), as in step 2 of module M00526.
Step 3: L-Aspartate 4-semialdehyde <=> L-Homoserine. L-Homoserine + NAD+ <=> L-Aspartate 4-semialdehyde + NADH + H+ (R01773, EC 1.1.1.3). Catalysed by homoserine dehydrogenase: CJ185_006330. Alternatively: L-Homoserine + NADP+ <=> L-Aspartate 4-semialdehyde + NADPH + H+ (R01775, EC 1.1.1.3). Catalysed by homoserine dehydrogenase: CJ185_006330.
Step 4: L-Homoserine <=> O-Phospho-L-homoserine. ATP + L-Homoserine <=> ADP + O-Phospho-L-homoserine (R01771, EC 2.7.1.39). Catalysed by homoserine kinase: thrB (CJ185_006325).
Step 5: O-Phospho-L-homoserine <=> L-Threonine. O-Phospho-L-homoserine + H2O <=> L-Threonine + Orthophosphate (R01466, EC 4.2.3.1). Catalysed by threonine synthase: thrC (CJ185_001140).

## Ornithine biosynthesis, glutamate => ornithine (module M00028, complete in this genome)
Step 1: L-Glutamate <=> N-Acetyl-L-glutamate. Acetyl-CoA + L-Glutamate <=> CoA + N-Acetyl-L-glutamate (R00259, EC 2.3.1.1). Catalysed by amino-acid N-acetyltransferase: CJ185_001665; glutamate N-acetyltransferase / amino-acid N-acetyltransferase: argJ (CJ185_003325).
Step 2: N-Acetyl-L-glutamate <=> N-Acetyl-L-glutamate 5-phosphate. ATP + N-Acetyl-L-glutamate <=> ADP + N-Acetyl-L-glutamate 5-phosphate (R02649, EC 2.7.2.8). Catalysed by acetylglutamate kinase: argB (CJ185_003330).
Step 3: N-Acetyl-L-glutamate 5-phosphate <=> N-Acetyl-L-glutamate 5-semialdehyde. N-Acetyl-L-glutamate 5-semialdehyde + Orthophosphate + NADP+ <=> N-Acetyl-L-glutamate 5-phosphate + NADPH + H+ (R03443, EC 1.2.1.38). Catalysed by N-acetyl-gamma-glutamyl-phosphate reductase: CJ185_003320.
Step 4: N-Acetyl-L-glutamate 5-semialdehyde <=> N-Acetylornithine. N-Acetylornithine + 2-Oxoglutarate <=> N-Acetyl-L-glutamate 5-semialdehyde + L-Glutamate (R02283, EC 2.6.1.11). Catalysed by acetylornithine/N-succinyldiaminopimelate aminotransferase: CJ185_003335.
Step 5: N-Acetylornithine <=> L-Ornithine. N-Acetylornithine + L-Glutamate <=> L-Ornithine + N-Acetyl-L-glutamate (R02282, EC 2.3.1.35). Catalysed by glutamate N-acetyltransferase / amino-acid N-acetyltransferase: argJ.

## Guanine ribonucleotide biosynthesis, IMP => GDP,GTP (module M00050, complete in this genome)
Step 1: IMP <=> Xanthosine 5'-phosphate. IMP + NAD+ + H2O <=> Xanthosine 5'-phosphate + NADH + H+ (R01130, EC 1.1.1.205). Catalysed by IMP dehydrogenase: CJ185_007280, guaB (CJ185_007290).
Step 2: Xanthosine 5'-phosphate <=> GMP. ATP + Xanthosine 5'-phosphate + Ammonia <=> AMP + Diphosphate + GMP (R01230, EC 6.3.5.2). Catalysed by GMP synthase (glutamine-hydrolysing): CJ185_006490, guaA (CJ185_007225). Alternatively: ATP + Xanthosine 5'-phosphate + L-Glutamine + H2O <=> AMP + Diphosphate + GMP + L-Glutamate (R01231, EC 6.3.5.2). Catalysed by GMP synthase (glutamine-hydrolysing): CJ185_006490, guaA.
Step 3: GMP <=> GDP. ATP + GMP <=> ADP + GDP (R00332, EC 2.7.4.8). Catalysed by guanylate kinase: gmk (CJ185_004435).
Step 4: GDP <=> GTP. ATP + GDP <=> ADP + GTP (R00330, EC 2.7.4.6). Catalysed by nucleoside-diphosphate kinase: ndk.

## Pentose phosphate pathway, non-oxidative phase, fructose-6P => ribose-5P (module M00007, complete in this genome)
Step 1: D-Fructose 6-phosphate + D-Glyceraldehyde 3-phosphate <=> D-Erythrose 4-phosphate + D-Xylulose 5-phosphate (R01067, EC 2.2.1.1). Catalysed by transketolase: tkt (CJ185_004635).
Step 2: D-Erythrose 4-phosphate + D-Fructose 6-phosphate <=> Sedoheptulose 7-phosphate + D-Glyceraldehyde 3-phosphate. Sedoheptulose 7-phosphate + D-Glyceraldehyde 3-phosphate <=> D-Erythrose 4-phosphate + D-Fructose 6-phosphate (R08575, EC 2.2.1.2). Catalysed by transaldolase: CJ185_001445.
Step 3: Sedoheptulose 7-phosphate + D-Glyceraldehyde 3-phosphate <=> D-Ribose 5-phosphate + D-Xylulose 5-phosphate (R01641, EC 2.2.1.1). Catalysed by transketolase: tkt.
Step 4: D-Xylulose 5-phosphate <=> D-Ribulose 5-phosphate. D-Ribulose 5-phosphate <=> D-Xylulose 5-phosphate (R01529, EC 5.1.3.1). Catalysed by ribulose-phosphate 3-epimerase: rpe (CJ185_004470).
Step 5: D-Ribulose 5-phosphate <=> D-Ribose 5-phosphate. D-Ribose 5-phosphate <=> D-Ribulose 5-phosphate (R01056, EC 5.3.1.6). Catalysed by ribose 5-phosphate isomerase B: CJ185_006345.

## Coenzyme A biosynthesis, pantothenate => CoA (module M00120, complete in this genome)
Step 1: Pantothenate <=> D-4'-Phosphopantothenate. ATP + Pantothenate <=> ADP + D-4'-Phosphopantothenate (R03018, EC 2.7.1.33). Catalysed by type I pantothenate kinase: coaA (CJ185_007400).
Step 2: D-4'-Phosphopantothenate <=> (R)-4'-Phosphopantothenoyl-L-cysteine. CTP + D-4'-Phosphopantothenate + L-Cysteine <=> CMP + Diphosphate + (R)-4'-Phosphopantothenoyl-L-cysteine (R04231, EC 6.3.2.5). Catalysed by phosphopantothenoylcysteine decarboxylase / phosphopantothenate---cysteine ligase: coaBC (CJ185_004445).
Step 3: (R)-4'-Phosphopantothenoyl-L-cysteine <=> Pantetheine 4'-phosphate. (R)-4'-Phosphopantothenoyl-L-cysteine <=> Pantetheine 4'-phosphate + CO2 (R03269, EC 4.1.1.36). Catalysed by phosphopantothenoylcysteine decarboxylase / phosphopantothenate---cysteine ligase: coaBC.
Step 4: Pantetheine 4'-phosphate <=> Dephospho-CoA. ATP + Pantetheine 4'-phosphate <=> Diphosphate + Dephospho-CoA (R03035, EC 2.7.7.3). Catalysed by pantetheine-phosphate adenylyltransferase: coaD (CJ185_003740).
Step 5: Dephospho-CoA <=> CoA. ATP + Dephospho-CoA <=> ADP + CoA (R00130, EC 2.7.1.24). Catalysed by dephospho-CoA kinase: coaE (CJ185_004740).

## Adenine ribonucleotide biosynthesis, IMP => ADP,ATP (module M00049, complete in this genome)
Step 1: IMP <=> N6-(1,2-Dicarboxyethyl)-AMP. GTP + IMP + L-Aspartate <=> GDP + Orthophosphate + N6-(1,2-Dicarboxyethyl)-AMP (R01135, EC 6.3.4.4). Catalysed by adenylosuccinate synthase: CJ185_001005.
Step 2: N6-(1,2-Dicarboxyethyl)-AMP <=> AMP. N6-(1,2-Dicarboxyethyl)-AMP <=> Fumarate + AMP (R01083, EC 4.3.2.2). Catalysed by adenylosuccinate lyase: purB.
Step 3: AMP <=> ADP. ATP + AMP <=> 2 ADP (R00127, EC 2.7.4.3). Catalysed by adenylate kinase: CJ185_007470.
Step 4: ADP <=> ATP. ATP + NDP <=> ADP + Nucleoside triphosphate (R00331, EC 2.7.4.6). Catalysed by nucleoside-diphosphate kinase: ndk.

## UDP-Glc biosynthesis, Glc => UDP-Glc (module M00549, complete in this genome)
Step 1: alpha-D-Glucose <=> alpha-D-Glucose 6-phosphate. ATP + alpha-D-Glucose <=> ADP + alpha-D-Glucose 6-phosphate (R01786, EC 2.7.1.2). Catalysed by glucokinase: CJ185_001330, CJ185_007235, CJ185_009295. Alternatively: Polyphosphate + alpha-D-Glucose <=> Polyphosphate + alpha-D-Glucose 6-phosphate (R02189, EC 2.7.1.63). Catalysed by polyphosphate glucokinase: CJ185_003290, CJ185_007430.
Step 2: alpha-D-Glucose 6-phosphate <=> D-Glucose 1-phosphate. D-Glucose 1-phosphate <=> alpha-D-Glucose 6-phosphate (R00959, EC 5.4.2.2). Catalysed by phosphoglucomutase: pgm (CJ185_000345).
Step 3: D-Glucose 1-phosphate <=> UDP-glucose. UTP + D-Glucose 1-phosphate <=> Diphosphate + UDP-glucose (R00289, EC 2.7.7.9). Catalysed by UTP--glucose-1-phosphate uridylyltransferase: CJ185_001775.

## Galactose degradation, Leloir pathway, galactose => alpha-D-glucose-1P (module M00632, complete in this genome)
Step 1: D-Galactose <=> alpha-D-Galactose (R10619, EC 5.1.3.3). Catalysed by aldose 1-epimerase: CJ185_006090.
Step 2: alpha-D-Galactose <=> alpha-D-Galactose 1-phosphate. ATP + alpha-D-Galactose <=> ADP + alpha-D-Galactose 1-phosphate (R01092, EC 2.7.1.6). Catalysed by galactokinase: galK (CJ185_001970).
Step 3: alpha-D-Galactose 1-phosphate + UDP-glucose <=> UDP-alpha-D-galactose + D-Glucose 1-phosphate. UDP-glucose + alpha-D-Galactose 1-phosphate <=> D-Glucose 1-phosphate + UDP-alpha-D-galactose (R00955, EC 2.7.7.12). Catalysed by UDPglucose--hexose-1-phosphate uridylyltransferase: galT (CJ185_001965).
Step 4: UDP-alpha-D-galactose <=> UDP-glucose. UDP-glucose <=> UDP-alpha-D-galactose (R00291, EC 5.1.3.2). Catalysed by UDP-glucose 4-epimerase: galE (CJ185_006730).

## Arginine biosynthesis, ornithine => arginine (module M00844, complete in this genome)
Step 1: Carbamoyl phosphate + L-Ornithine <=> L-Citrulline. Carbamoyl phosphate + L-Ornithine <=> Orthophosphate + L-Citrulline (R01398, EC 2.1.3.3). Catalysed by ornithine carbamoyltransferase: argF (CJ185_007835).
Step 2: L-Citrulline + L-Aspartate <=> N-(L-Arginino)succinate. ATP + L-Citrulline + L-Aspartate <=> AMP + Diphosphate + N-(L-Arginino)succinate (R01954, EC 6.3.4.5). Catalysed by argininosuccinate synthase: CJ185_003345.
Step 3: N-(L-Arginino)succinate <=> L-Arginine + Fumarate. N-(L-Arginino)succinate <=> Fumarate + L-Arginine (R01086, EC 4.3.2.1). Catalysed by argininosuccinate lyase: argH (CJ185_003350).

## Cysteine biosynthesis, serine => cysteine (module M00021, complete in this genome)
Step 1: L-Serine <=> O-Acetyl-L-serine. L-Serine + Acetyl-CoA <=> O-Acetyl-L-serine + CoA (R00586, EC 2.3.1.30). Catalysed by serine O-acetyltransferase: cysE (CJ185_006070).
Step 2: O-Acetyl-L-serine + Hydrogen sulfide <=> L-Cysteine. O-Acetyl-L-serine + Hydrogen sulfide <=> L-Cysteine + Acetate (R00897, EC 2.5.1.47). Catalysed by cysteine synthase: cysK (CJ185_006065).

## Phosphate acetyltransferase-acetate kinase pathway, acetyl-CoA => acetate (module M00579, complete in this genome)
Step 1: Acetyl-CoA <=> Acetyl phosphate. Acetyl-CoA + Orthophosphate <=> CoA + Acetyl phosphate (R00230, EC 2.3.1.8). Catalysed by phosphate acetyltransferase: pta (CJ185_007250).
Step 2: Acetyl phosphate <=> Acetate. ATP + Acetate <=> ADP + Acetyl phosphate (R00315, EC 2.7.2.1). Catalysed by acetate kinase: CJ185_007255.

## Glycogen degradation, glycogen => glucose-6P (module M00855, complete in this genome)
Step 1: Starch <=> D-Glucose 1-phosphate. Starch + Orthophosphate <=> Amylose + D-Glucose 1-phosphate (R02111, EC 2.4.1.1). Catalysed by glycogen phosphorylase: CJ185_000570; 4-alpha-glucanotransferase: malQ (CJ185_006005); pullulanase: pulA (CJ185_002950).
Step 2: D-Glucose 1-phosphate <=> D-Glucose 6-phosphate (R08639, EC 5.4.2.2). Catalysed by phosphoglucomutase: pgm.

## Proline degradation, proline => glutamate (module M00970, complete in this genome)
Step 1: L-Proline <=> (S)-1-Pyrroline-5-carboxylate. L-Proline + Quinone <=> (S)-1-Pyrroline-5-carboxylate + Hydroquinone (R01253, EC 1.5.5.2). Catalysed by RHH-type transcriptional regulator, proline utilization regulon repressor / proline dehydrogenase / delta 1-pyrroline-5-carboxylate dehydrogenase: CJ185_000975.
Step 2: (S)-1-Pyrroline-5-carboxylate <=> L-Glutamate 5-semialdehyde. L-Glutamate 5-semialdehyde <=> (S)-1-Pyrroline-5-carboxylate + H2O (R03314). Non-enzymatic.
Step 3: L-Glutamate 5-semialdehyde <=> L-Glutamate. L-Glutamate 5-semialdehyde + NADP+ + H2O <=> L-Glutamate + NADPH + H+ (R13148, EC 1.2.1.88). Catalysed by RHH-type transcriptional regulator, proline utilization regulon repressor / proline dehydrogenase / delta 1-pyrroline-5-carboxylate dehydrogenase: CJ185_000975.

## Citrate cycle (TCA cycle, Krebs cycle) (module M00009, partly present)
Step 1: Acetyl-CoA + Oxaloacetate <=> Citrate. Reaction R00351 (CJ185_002265), as in step 1 of module M00010.
Step 2: Citrate <=> Isocitrate. Reaction R01325 (CJ185_004090), as in step 2 of module M00010. Then: Reaction R01900 (CJ185_004090), as in step 2 of module M00010. Alternatively: Reaction R01324 (CJ185_004090), as in step 2 of module M00010.
Step 3: Isocitrate <=> 2-Oxoglutarate. Reaction R01899 (CJ185_001745), as in step 3 of module M00010. Then: Reaction R00268 (CJ185_001745), as in step 3 of module M00010. Alternatively: Reaction R00267 (CJ185_001745), as in step 3 of module M00010.
Step 4: 2-Oxoglutarate + Enzyme N6-(lipoyl)lysine => [Dihydrolipoyllysine-residue succinyltransferase] S-succinyldihydrolipoyllysine. 2-Oxoglutarate + Thiamin diphosphate <=> 3-Carboxy-1-hydroxypropyl-ThPP + CO2 (R00621, EC 1.2.4.2). Catalysed by multifunctional 2-oxoglutarate metabolism enzyme: CJ185_006375. Then: 3-Carboxy-1-hydroxypropyl-ThPP + Enzyme N6-(lipoyl)lysine <=> [Dihydrolipoyllysine-residue succinyltransferase] S-succinyldihydrolipoyllysine + Thiamin diphosphate (R03316, EC 1.2.4.2). Catalysed by multifunctional 2-oxoglutarate metabolism enzyme: CJ185_006375. Alternatively: 2-Oxoglutarate + Enzyme N6-(lipoyl)lysine <=> [Dihydrolipoyllysine-residue succinyltransferase] S-succinyldihydrolipoyllysine + CO2 (R01700, EC 1.2.4.2). Catalysed by multifunctional 2-oxoglutarate metabolism enzyme: CJ185_006375.
Step 5: [Dihydrolipoyllysine-residue succinyltransferase] S-succinyldihydrolipoyllysine => Succinyl-CoA + Enzyme N6-(dihydrolipoyl)lysine. Succinyl-CoA + Enzyme N6-(dihydrolipoyl)lysine <=> CoA + [Dihydrolipoyllysine-residue succinyltransferase] S-succinyldihydrolipoyllysine (R02570, EC 2.3.1.61). Catalysed by multifunctional 2-oxoglutarate metabolism enzyme: CJ185_006375.
Step 6: Enzyme N6-(dihydrolipoyl)lysine <=> Enzyme N6-(lipoyl)lysine. Reaction R07618. No gene is listed for this step.
Step 7: Succinyl-CoA <=> Succinate. ATP + Succinate + CoA <=> ADP + Orthophosphate + Succinyl-CoA (R00405, EC 6.2.1.5). Catalysed by succinyl-CoA synthetase alpha subunit: sucD (CJ185_001885); succinyl-CoA synthetase beta subunit: sucC (CJ185_001880).
Step 8: Succinate <=> Fumarate. Quinone + Succinate <=> Hydroquinone + Fumarate (R02164, EC 1.3.5.1). Catalysed by succinate dehydrogenase flavoprotein subunit: CJ185_002935, CJ185_007360; succinate dehydrogenase iron-sulfur subunit: CJ185_002940, CJ185_007355; succinate dehydrogenase cytochrome b subunit: CJ185_002930, CJ185_007365.
Step 9: Fumarate <=> (S)-Malate. (S)-Malate <=> Fumarate + H2O (R01082, EC 4.2.1.2). Catalysed by fumarate hydratase, class II: CJ185_007275.
Step 10: (S)-Malate <=> Oxaloacetate. (S)-Malate + NAD+ <=> Oxaloacetate + NADH + H+ (R00342, EC 1.1.1.37). Catalysed by malate dehydrogenase: CJ185_001920.

## Histidine biosynthesis, PRPP => histidine (module M00026, partly present)
Step 1: 5-Phospho-alpha-D-ribose 1-diphosphate <=> 1-(5-Phospho-D-ribosyl)-ATP. 1-(5-Phospho-D-ribosyl)-ATP + Diphosphate <=> ATP + 5-Phospho-alpha-D-ribose 1-diphosphate (R01071, EC 2.4.2.17). Catalysed by ATP phosphoribosyltransferase: hisG (CJ185_004490).
Step 2: 1-(5-Phospho-D-ribosyl)-ATP <=> Phosphoribosyl-AMP. 1-(5-Phospho-D-ribosyl)-ATP + H2O <=> Phosphoribosyl-AMP + Diphosphate (R04035, EC 3.6.1.31). Catalysed by phosphoribosyl-ATP pyrophosphohydrolase: CJ185_004485.
Step 3: Phosphoribosyl-AMP <=> 5-(5-Phospho-D-ribosylaminoformimino)-1-(5-phosphoribosyl)-imidazole-4-carboxamide. Phosphoribosyl-AMP + H2O <=> 5-(5-Phospho-D-ribosylaminoformimino)-1-(5-phosphoribosyl)-imidazole-4-carboxamide (R04037, EC 3.5.4.19). Catalysed by phosphoribosyl-AMP cyclohydrolase: hisI (CJ185_004790).
Step 4: 5-(5-Phospho-D-ribosylaminoformimino)-1-(5-phosphoribosyl)-imidazole-4-carboxamide <=> N-(5'-Phospho-D-1'-ribulosylformimino)-5-amino-1-(5''-phospho-D-ribosyl)-4-imidazolecarboxamide (R04640, EC 5.3.1.16). Catalysed by phosphoribosyl isomerase A: priA (CJ185_003675).
Step 5: N-(5'-Phospho-D-1'-ribulosylformimino)-5-amino-1-(5''-phospho-D-ribosyl)-4-imidazolecarboxamide <=> D-erythro-1-(Imidazol-4-yl)glycerol 3-phosphate. N-(5'-Phospho-D-1'-ribulosylformimino)-5-amino-1-(5''-phospho-D-ribosyl)-4-imidazolecarboxamide + L-Glutamine <=> D-erythro-1-(Imidazol-4-yl)glycerol 3-phosphate + 1-(5'-Phosphoribosyl)-5-amino-4-imidazolecarboxamide + L-Glutamate (R04558, EC 4.3.2.10). Catalysed by imidazole glycerol-phosphate synthase subunit HisF: hisF (CJ185_004795).
Step 6: D-erythro-1-(Imidazol-4-yl)glycerol 3-phosphate <=> 3-(Imidazol-4-yl)-2-oxopropyl phosphate. D-erythro-1-(Imidazol-4-yl)glycerol 3-phosphate <=> 3-(Imidazol-4-yl)-2-oxopropyl phosphate + H2O (R03457, EC 4.2.1.19). Catalysed by imidazoleglycerol-phosphate dehydratase: hisB (CJ185_003665).
Step 7: 3-(Imidazol-4-yl)-2-oxopropyl phosphate <=> L-Histidinol phosphate. L-Histidinol phosphate + 2-Oxoglutarate <=> 3-(Imidazol-4-yl)-2-oxopropyl phosphate + L-Glutamate (R03243, EC 2.6.1.9). Catalysed by histidinol-phosphate aminotransferase: CJ185_003660.
Step 8: L-Histidinol phosphate <=> L-Histidinol. L-Histidinol phosphate + H2O <=> L-Histidinol + Orthophosphate (R03013, EC 3.1.3.15). Catalysed by histidinol-phosphatase: CJ185_006495.
Step 9: L-Histidinol <=> L-Histidinal. L-Histidinol + NAD+ <=> L-Histidinal + NADH + H+ (R03012, EC 1.1.1.23). Catalysed by histidinol dehydrogenase: hisD (CJ185_003655).
Step 10: L-Histidinal <=> L-Histidine. L-Histidinal + H2O + NAD+ <=> L-Histidine + NADH + H+ (R01163, EC 1.1.1.23). Catalysed by histidinol dehydrogenase: hisD.

## Glycolysis (Embden-Meyerhof pathway), glucose => pyruvate (module M00001, partly present)
Step 1: alpha-D-Glucose <=> alpha-D-Glucose 6-phosphate. Reaction R01786 (CJ185_001330, CJ185_007235, CJ185_009295), as in step 1 of module M00549. Alternatively: Reaction R02189 (CJ185_003290, CJ185_007430), as in step 1 of module M00549.
Step 2: alpha-D-Glucose 6-phosphate <=> D-Fructose 6-phosphate (R13199, EC 5.3.1.9). Catalysed by glucose-6-phosphate isomerase: pgi (CJ185_001915).
Step 3: D-Fructose 6-phosphate <=> D-Fructose 1,6-bisphosphate. Reaction R00756 or R05805. No gene is listed for this step.
Step 4: D-Fructose 1,6-bisphosphate <=> Glycerone phosphate + D-Glyceraldehyde 3-phosphate (R01068, EC 4.1.2.13). Catalysed by fructose-bisphosphate aldolase, class II: fbaA (CJ185_001255), CJ185_008430; fructose-bisphosphate aldolase, class I: CJ185_009020.
Step 5: Glycerone phosphate <=> D-Glyceraldehyde 3-phosphate. Reaction R01015 (tpiA), as in step 1 of module M00002.
Step 6: D-Glyceraldehyde 3-phosphate <=> 3-Phospho-D-glyceroyl phosphate. Reaction R01061 (gap), as in step 2 of module M00002.
Step 7: 3-Phospho-D-glyceroyl phosphate <=> 3-Phospho-D-glycerate. Reaction R01512 (CJ185_004655), as in step 3 of module M00002.
Step 8: 3-Phospho-D-glycerate <=> 2-Phospho-D-glycerate. Reaction R01518 (CJ185_000890), as in step 4 of module M00002.
Step 9: 2-Phospho-D-glycerate <=> Phosphoenolpyruvate. Reaction R00658 (eno), as in step 5 of module M00002.
Step 10: Phosphoenolpyruvate <=> Pyruvate. Reaction R00200 (pyk), as in step 6 of module M00002.

## Tetrahydrofolate biosynthesis, GTP => THF (module M00126, partly present)
Step 1: GTP <=> Formamidopyrimidine nucleoside triphosphate. GTP + H2O <=> Formamidopyrimidine nucleoside triphosphate (R00428, EC 3.5.4.16). Catalysed by GTP cyclohydrolase IA: folE (CJ185_007975).
Step 2: Formamidopyrimidine nucleoside triphosphate <=> 2,5-Diaminopyrimidine nucleoside triphosphate. Formamidopyrimidine nucleoside triphosphate + H2O <=> 2,5-Diaminopyrimidine nucleoside triphosphate + Formate (R05046, EC 3.5.4.16). Catalysed by GTP cyclohydrolase IA: folE.
Step 3: 2,5-Diaminopyrimidine nucleoside triphosphate <=> 2,5-Diamino-6-(5'-triphosphoryl-3',4'-trihydroxy-2'-oxopentyl)-amino-4-oxopyrimidine (R05048, EC 3.5.4.16). Catalysed by GTP cyclohydrolase IA: folE.
Step 4: 2,5-Diamino-6-(5'-triphosphoryl-3',4'-trihydroxy-2'-oxopentyl)-amino-4-oxopyrimidine <=> 7,8-Dihydroneopterin 3'-triphosphate. 7,8-Dihydroneopterin 3'-triphosphate + H2O <=> 2,5-Diamino-6-(5'-triphosphoryl-3',4'-trihydroxy-2'-oxopentyl)-amino-4-oxopyrimidine (R04639, EC 3.5.4.16). Catalysed by GTP cyclohydrolase IA: folE.
Step 5: 7,8-Dihydroneopterin 3'-triphosphate <=> Dihydroneopterin phosphate. Reaction R04638. No gene is listed for this step.
Step 6: Dihydroneopterin phosphate <=> 7,8-Dihydroneopterin. Reaction R04621. No gene is listed for this step.
Step 7: 7,8-Dihydroneopterin <=> 6-(Hydroxymethyl)-7,8-dihydropterin. Reaction R03504. No gene is listed for this step.
Step 8: 6-(Hydroxymethyl)-7,8-dihydropterin <=> 6-Hydroxymethyl-7,8-dihydropterin diphosphate. Reaction R03503. No gene is listed for this step.
Step 9: From the product of step 7: 6-(Hydroxymethyl)-7,8-dihydropterin <=> Dihydropteroate. 6-(Hydroxymethyl)-7,8-dihydropterin + 4-Aminobenzoate <=> Dihydropteroate + H2O (R03066, EC 2.5.1.15). Catalysed by dihydropteroate synthase: folP (CJ185_007970).
